AGORA2 Anaerococcus hydrogenalis DSM 7454: CoA synthesis
Organism: Anaerococcus hydrogenalis DSM 7454
10 reactions and 9 genes.

- apoprotein + CoA -> acyl carrier protein + H+ + adenosine 3,5-bismonophosphate(4-) in the cytosol. acyl-carrier protein synthase (EC 2.7.8.7), no gene assigned.
- 3-methyl-2-oxobutanoate + H2O + 5,10-Methylenetetrahydrofolate -> 2-Dehydropantoate + 5,6,7,8-Tetrahydrofolate in the cytosol. 3-methyl-2-oxobutanoate hydroxymethyltransferase (EC 2.1.2.11), encoded by 561177.4.peg.1432 and 561177.4.peg.1433.
- 2-Dehydropantoate + H+ + NADPH <-> NADP+ + (R)-Pantoate in the cytosol. 2 dehydropantoate 2 reductase (EC 1.1.1.169), encoded by 561177.4.peg.1431.
- beta-alanine + ATP + (R)-Pantoate -> AMP + H+ + (R)-Pantothenate + Diphosphate in the cytosol. pantothenate synthase (EC 6.3.2.1), encoded by 561177.4.peg.1414.
- ATP + (R)-Pantothenate -> D-4-Phosphopantothenate + ADP + H+ in the cytosol. Pantothenate Kinase (EC 2.7.1.33), encoded by 561177.4.peg.997.
- D-4-Phosphopantothenate + ATP + L-cysteine -> N-((R)-4-Phosphopantothenoyl)-L-cysteine + AMP + H+ + Diphosphate in the cytosol. Phosphopantothenate-Cysteine Ligase (EC 6.3.2.-, 6.3.2.5), encoded by 561177.4.peg.651 and 561177.4.peg.652.
- N-((R)-4-Phosphopantothenoyl)-L-cysteine + H+ -> CO2 + Pantetheine 4-phosphate in the cytosol. Phosphopantothenoylcysteine Decarboxylase (EC 4.1.1.36), encoded by (561177.4.peg.651 and 561177.4.peg.652) or (561177.4.peg.651 and 561177.4.peg.652).
- ATP + H+ + Pantetheine 4-phosphate -> Dephospho-CoA + Diphosphate in the cytosol. Phosphopantetheine Adenylyltransferase (Ec 2.7.7.3), encoded by 561177.4.peg.563.
- ATP + Dephospho-CoA -> ADP + CoA + H+ in the cytosol. Dephospho Coenzyme A Kinase (EC 2.7.1.24), encoded by 561177.4.peg.220.
- D-4-Phosphopantothenate + CTP + L-cysteine -> N-((R)-4-Phosphopantothenoyl)-L-cysteine + CMP + H+ + Diphosphate in the cytosol. (R)-4-Phosphopantothenate:L-Cysteine Ligase Ec:6.3.2.5, encoded by 561177.4.peg.651 and 561177.4.peg.652.